Polyketide sugar unit biosynthesis in Rickettsia akari (strain Hartford)
Subsystem of Path2Models BMID000000141978, a genome-scale metabolic model of Rickettsia akari (strain Hartford). It holds 1 reaction and 1 gene.
The model assigns no subsystems; reactions are grouped by the KEGG pathway of their KEGG reaction, so a group may be only a fragment of its pathway. Arrows are two-way because the pipeline did not curate directions.

1. dTDP-6-deoxy-L-talose:NADP+ 4-oxidoreductase (MNXR19172_i), EC 1.1.1.133, 1.1.1.134
   H(+) + dTDP-4-dehydro-6-deoxy-L-mannose(2-) + NADPH ⇌ NADP(+) + dTDP-6-deoxy-beta-L-mannose  (intracellular)
   Genes: A1C_02480